Fructose and mannose metabolism in an organism or community that the file does not name
Subsystem of The Consensus Genome-Scale Metabolic Model of Yeast (hongzhonglu/digital_cell_course), a genome-scale metabolic model of an organism or community that the file does not name. It holds 18 reactions and 20 genes.

reaction | equation | compartment | EC | gene rule | PMID
D-fructose 1-phosphate D-glyceraldehyde-3-phosphate-lyase | D-fructose 1-phosphate <-> D-glyceraldehyde + dihydroxyacetone phosphate | cytoplasm | 4.1.2.13 | COBRAProtein529 | -
fructose-bisphosphate aldolase | D-fructose 1,6-bisphosphate <-> dihydroxyacetone phosphate + glyceraldehyde 3-phosphate | cytoplasm | 4.1.2.13 | COBRAProtein529 | 8435847
sedoheptulose 1,7-bisphosphate D-glyceraldehyde-3-phosphate-lyase | sedoheptulose 1,7-bisphosphate <-> D-erythrose 4-phosphate + dihydroxyacetone phosphate | cytoplasm | 4.1.2.13 | COBRAProtein529 | -
triose-phosphate isomerase | dihydroxyacetone phosphate <-> glyceraldehyde 3-phosphate | cytoplasm | 5.3.1.1 | COBRAProtein167 | 6759603
D-sorbitol dehydrogenase (D-fructose producing) | D-glucitol + NAD -> D-fructose + H+ + NADH | cytoplasm | 1.1.1.14 | COBRAProtein967 or COBRAProtein517 | -
hexokinase (D-fructose:ATP) | ATP + D-fructose -> ADP + D-fructose 6-phosphate + H+ | cytoplasm | 2.7.1.1 | COBRAProtein935 or COBRAProtein302 or COBRAProtein333 | -
6-phosphofructo-2-kinase | ATP + D-fructose 6-phosphate -> ADP + beta-D-fructose 2,6-bisphosphate + H+ | cytoplasm | 2.7.1.105 | COBRAProtein442 or COBRAProtein781 | -
fructose-2,6-bisphosphate 2-phosphatase | beta-D-fructose 2,6-bisphosphate + H2O -> D-fructose 6-phosphate + phosphate | cytoplasm | 3.1.3.46 | COBRAProtein934 or COBRAProtein479 | -
mannose-6-phosphate isomerase | D-mannose 6-phosphate <-> D-fructose 6-phosphate | cytoplasm | 5.3.1.8 | COBRAProtein253 | -
phosphofructokinase | ATP + D-fructose 6-phosphate -> ADP + D-fructose 1,6-bisphosphate + H+ | cytoplasm | 2.7.1.11 | COBRAProtein691 or (COBRAProtein370 and COBRAProtein691) | 3007939
fructose-bisphosphatase | D-fructose 1,6-bisphosphate + H2O -> D-fructose 6-phosphate + phosphate | cytoplasm | 3.1.3.11 | COBRAProtein639 | -
dihydroxyacetone kinase | ATP + glycerone -> ADP + dihydroxyacetone phosphate + H+ | cytoplasm | 2.7.1.28, 2.7.1.29 | COBRAProtein294 or COBRAProtein657 | -
hexokinase (D-glucose:ATP) | ATP + D-glucose -> ADP + D-glucose 6-phosphate + H+ | cytoplasm | 2.7.1.1, 2.7.1.2 | COBRAProtein935 or COBRAProtein104 or COBRAProtein302 or COBRAProtein333 | 6394965
hexokinase (D-mannose:ATP) | ATP + D-mannose -> ADP + D-mannose 6-phosphate + H+ | cytoplasm | 2.7.1.1 | COBRAProtein935 or COBRAProtein302 or COBRAProtein333 | -
phosphomannomutase | D-mannose 1-phosphate <-> D-mannose 6-phosphate | cytoplasm | 5.4.2.8 | COBRAProtein293 | -
L-sorbitol dehydrogenase (L-sorbose-producing) | L-glucitol + NAD -> H+ + L-sorbose + NADH | cytoplasm | 1.1.1.14 | COBRAProtein517 | -
mannose-1-phosphate guanylyltransferase | D-mannose 1-phosphate + GTP + H+ -> diphosphate + GDP-alpha-D-mannose | cytoplasm | 2.7.7.13 | COBRAProtein130 | -
phosphofructokinase (s7p) | ATP + sedoheptulose 7-phosphate -> ADP + H+ + sedoheptulose 1,7-bisphosphate | cytoplasm | 2.7.1.11 | COBRAProtein691 or (COBRAProtein370 and COBRAProtein691) | -

Genes: COBRAProtein442, COBRAProtein781, COBRAProtein529, COBRAProtein967, COBRAProtein517, COBRAProtein294, COBRAProtein657, COBRAProtein934, COBRAProtein479, COBRAProtein639, COBRAProtein935, COBRAProtein302, COBRAProtein333, COBRAProtein104, COBRAProtein130, COBRAProtein253, COBRAProtein691, COBRAProtein370, COBRAProtein293, COBRAProtein167